AGORA2 Staphylococcus aureus subsp aureus CIG1524: Histidine metabolism
Organism: Staphylococcus aureus subsp aureus CIG1524
17 reactions and 17 genes.

1. ATP phosphoribosyltransferase, EC 2.4.2.17
   ATP + 5-Phospho-alpha-D-ribose 1-diphosphate => Diphosphate + 1-(5-Phosphoribosyl)-ATP  (cytosol)
   Genes: 931454.3.498_1.peg or 931454.3.499_2.peg
   MetaNetX MNXR68424

2. phosphoribosyl-ATP pyrophosphatase, EC 3.6.1.31
   H2O + 1-(5-Phosphoribosyl)-ATP => H+ + Diphosphate + 1-(5-Phosphoribosyl)-AMP  (cytosol)
   Genes: 931454.3.491_5_4.peg
   MetaNetX MNXR4426

3. phosphoribosyl-AMP cyclohydrolase, EC 3.5.4.19
   H2O + 1-(5-Phosphoribosyl)-AMP => 1-(5-Phosphoribosyl)-5-[(5-phosphoribosylamino)methylideneamino]imidazole-4-carboxamide  (cytosol)
   Genes: 931454.3.491_5_4.peg
   MetaNetX MNXR4424

4. 1-(5-phosphoribosyl)-5-[(5-phosphoribosylamino)methylideneamino)imidazole-4-carboxamide isomerase, EC 5.3.1.16
   1-(5-Phosphoribosyl)-5-[(5-phosphoribosylamino)methylideneamino]imidazole-4-carboxamide <=> 5-[(5-phospho-1-deoxyribulos-1-ylamino)methylideneamino]-1-(5-phosphoribosyl)imidazole-4-carboxamide  (cytosol)
   Genes: 931454.3.493_6.peg
   MetaNetX MNXR4439

5. Imidazole-glycerol-3-phosphate synthase, EC 2.4.2.-
   L-glutamine + 5-[(5-phospho-1-deoxyribulos-1-ylamino)methylideneamino]-1-(5-phosphoribosyl)imidazole-4-carboxamide => 5-Amino-1-(5-Phospho-D-ribosyl)imidazole-4-carboxamide + D-erythro-1-(Imidazol-4-yl)glycerol 3-phosphate + L-glutamate + H+  (cytosol)
   Genes: 931454.3.494_7.peg
   MetaNetX MNXR31741

6. imidazoleglycerol-phosphate dehydratase, EC 4.2.1.19
   D-erythro-1-(Imidazol-4-yl)glycerol 3-phosphate => H2O + 3-(Imidazol-4-yl)-2-oxopropyl phosphate  (cytosol)
   Genes: 931454.3.495_8.peg
   MetaNetX MNXR3090

7. Histidinol-phosphate aminotransferase (EC 2.6.1.9)
   2-Oxoglutarate + L-Histidinol phosphate <=> L-glutamate + 3-(Imidazol-4-yl)-2-oxopropyl phosphate  (cytosol)
   Genes: DH38_RS10025 and DH38_RS06510
   MetaNetX MNXR31722

8. histidinol-phosphatase, EC 3.1.3.15
   H2O + L-Histidinol phosphate => L-Histidinol + phosphate  (cytosol)
   MetaNetX MNXR2969

9. histidinol dehydrogenase, EC 1.1.1.23
   H2O + L-Histidinol + 2 NAD+ => 3 H+ + L-histidine + 2 NADH  (cytosol)
   Genes: 931454.3.497_15.peg
   MetaNetX MNXR2968

10. Histidase, EC 4.3.1.3
   L-histidine => Ammonium + Urocanate  (cytosol)
   Genes: DH38_RS06700
   MetaNetX MNXR83116

11. Urocanase, EC 4.2.1.49
   H2O + Urocanate => 4-Imidazolone-5-propanoate  (cytosol)
   Genes: DH38_RS04915
   KEGG R02914; MetaNetX MNXR105150

12. Imidazolonepropionase, EC 3.5.2.7
   4-Imidazolone-5-propanoate + H2O => N-Formimidoyl-L-glutamate + H+  (cytosol)
   Genes: DH38_RS04910
   Rhea 23663; KEGG R02288; MetaNetX MNXR100896

13. formimidoylglutamase, EC 3.5.3.8
   N-Formimidoyl-L-glutamate + H2O + H+ => Formamide + L-glutamate  (cytosol)
   Genes: DH38_RS04925
   MetaNetX MNXR33152

14. L-histidinol:NAD+ oxidoreductase
   L-Histidinol + NAD+ <=> H+ + L-Histidinal + NADH  (cytosol)
   Genes: DH38_RS06515
   MetaNetX MNXR58251

15. L-histidinal:NAD+ oxidoreductase
   H2O + L-Histidinal + NAD+ => 2 H+ + L-histidine + NADH  (cytosol)
   Genes: DH38_RS06515
   MetaNetX MNXR59227

16. Imidazole Acetaldeyde Dehydrogenase, EC 1.2.1.3
   H2O + imidazole-4-acetaldehyde + NAD+ => 2 H+ + imidazol-4-ylacetate + NADH  (cytosol)
   Genes: DH38_RS16510 or DH38_RS15605
   Rhea 31062; KEGG R04065; MetaNetX MNXR95745

17. iad[c] amidohydrolase, EC 3.5.1.4
   H2O + Indole-3-acetamide => indole-3-acetate + Ammonium  (cytosol)
   Genes: DH38_RS16045
   MetaNetX MNXR81679